One subsystem of Path2Models BMID000000142086, a genome-scale metabolic model of Micavibrio aeruginosavorus EPB: 24 reactions and 34 genes.
The model assigns no subsystems; reactions are grouped by the KEGG pathway of their KEGG reaction, so a group may be only a fragment of its pathway. Arrows are two-way because the pipeline did not curate directions.

1. Succinate:CoA ligase (ADP-forming), EC 6.2.1.4, 6.2.1.5
   ADP + phosphate + succinyl-CoA(5-) <-> CoA + succinate(2-) + ATP  (intracellular)
   Genes: A11S_565 or A11S_567
   KEGG R00405

2. Succinate:(acceptor) oxidoreductase, EC 1.3.5.1, 1.3.99.1
   H(+) + succinate(2-) + FAD <-> H(+) + FADH2 + fumarate(2-)  (intracellular)
   Genes: A11S_1829 or A11S_1834 or A11S_1835 or A11S_1836
   KEGG R00408

3. (S)-malate hydro-lyase (fumarate-forming), EC 4.2.1.2
   H2O + fumarate(2-) <-> (S)-malate  (intracellular)
   Genes: A11S_930
   KEGG R01082

4. (S)-malate:NAD+ oxidoreductase, EC 1.1.1.299, 1.1.1.37, 1.1.1.38
   H(+) + NADH(2-) + oxaloacetate <-> NAD(+) + (S)-malate  (intracellular)
   Genes: A11S_560
   KEGG R00342

5. succinyl-CoA:malate CoA-transferase, EC 2.8.3.-
   succinyl-CoA(5-) + (S)-malate <-> (S)-malyl-CoA + succinate(2-)  (intracellular)
   Genes: A11S_565 or A11S_567
   KEGG R00406

6. (S)-3-Hydroxybutanoyl-CoA:NAD+ oxidoreductase, EC 1.1.1.157, 1.1.1.211, 1.1.1.35
   H(+) + NADH(2-) + acetoacetyl-CoA(4-) <-> (S)-3-hydroxybutanoyl-CoA(4-) + NAD(+)  (intracellular)
   Genes: A11S_2322
   KEGG R01975

7. (S)-3-Hydroxybutanoyl-CoA hydro-lyase, EC 4.2.1.-, 4.2.1.116, 4.2.1.17, 4.2.1.55
   H2O + crotonoyl-CoA(4-) <-> (S)-3-hydroxybutanoyl-CoA(4-)  (intracellular)
   Genes: A11S_941
   KEGG R03026

8. isocitrate hydro-lyase (cis-aconitate-forming), EC 4.2.1.3
   H2O + cis-aconitate(3-) <-> isocitrate(3-)  (intracellular)
   Genes: A11S_1722
   KEGG R01900

9. Isocitrate:NADP+ oxidoreductase (decarboxylating), EC 1.1.1.42
   CO(2) + 2-oxoglutarate + NADPH <-> NADP(+) + isocitrate(3-)  (intracellular)
   Genes: A11S_1739 or A11S_335
   KEGG R00267

10. 3-hydroxypropionate:NADP+ oxidoreductase, EC 1.1.1.-, 1.1.1.298
   H(+) + 3-oxopropanoate + NADPH <-> NADP(+) + 3-hydroxypropanoate  (intracellular)
   Genes: A11S_889
   KEGG R09289

11. 3-oxopropanoate:NADP+ oxidoreductase (CoA-malonylating), EC 1.2.1.-, 1.2.1.18, 1.2.1.75
   H(+) + malonyl-CoA(5-) + NADPH <-> CoA + 3-oxopropanoate + NADP(+)  (intracellular)
   Genes: A11S_297
   KEGG R00740

12. 5,10-methylenetetrahydrofolate:NADP+ oxidoreductase, EC 1.5.1.5
   (6R)-5,10-methylenetetrahydrofolate + NADP(+) <-> (6R)-5,10-methenyltetrahydrofolate + NADPH  (intracellular)
   Genes: A11S_1735
   KEGG R01220

13. 5,10-Methenyltetrahydrofolate 5-hydrolase (decyclizing), EC 3.5.4.9, 6.3.4.3
   H2O + (6R)-5,10-methenyltetrahydrofolate <-> H(+) + 10-formyltetrahydrofolate(2-)  (intracellular)
   Genes: A11S_1735
   KEGG R01655

14. citrate hydro-lyase (cis-aconitate-forming), EC 4.2.1.3, 4.2.1.4
   H2O + cis-aconitate(3-) <-> citrate  (intracellular)
   Genes: A11S_1722
   KEGG R01325

15. acetyl-CoA:oxaloacetate C-acetyltransferase [(pro-S)-carboxymethyl-forming, ADP-phosphorylating], EC 2.3.3.8, 4.1.3.6
   CoA + citrate + ATP <-> acetyl-CoA(4-) + oxaloacetate + ADP + phosphate  (intracellular)
   Genes: A11S_1256
   KEGG R00352

16. Acetate:CoA ligase (AMP-forming), EC 6.2.1.1
   diphosphate(3-) + AMP + acetyl-CoA(4-) <-> CoA + acetate + ATP  (intracellular)
   Genes: A11S_410
   KEGG R00235

17. Acetyl-CoA:acetyl-CoA C-acetyltransferase, EC 2.3.1.16, 2.3.1.9
   CoA + acetoacetyl-CoA(4-) <-> 2 acetyl-CoA(4-)  (intracellular)
   Genes: A11S_776 or A11S_925
   KEGG R00238

18. Acetyl-CoA:carbon-dioxide ligase (ADP-forming), EC 6.4.1.2
   H(+) + malonyl-CoA(5-) + ADP + phosphate <-> acetyl-CoA(4-) + ATP + bicarbonate  (intracellular)
   Genes: A11S_136 or A11S_1398 or A11S_2213 or A11S_2214
   KEGG R00742

19. pyruvate:ferredoxin 2-oxidoreductase (CoA-acetylating), EC 1.2.7.-, 1.2.7.1
   H(+) + CO(2) + reduced ferredoxin + acetyl-CoA(4-) <-> CoA + oxidized ferredoxin + pyruvate  (intracellular)
   Genes: A11S_1228 or A11S_1237 or A11S_1238 or A11S_1239 or A11S_578
   KEGG R01196

20. 2-oxoglutarate:ferredoxin oxidoreductase (decarboxylating), EC 1.2.7.3
   2 H(+) + CO(2) + 2 reduced ferredoxin + succinyl-CoA(5-) <-> CoA + 2 oxidized ferredoxin + 2-oxoglutarate  (intracellular)
   Genes: A11S_1228 or A11S_570 or A11S_573 or A11S_578
   KEGG R01197

21. ATP:pyruvate,phosphate phosphotransferase, EC 2.7.9.1
   pyruvate + ATP + phosphate <-> H(+) + diphosphate(3-) + AMP + phosphoenolpyruvate  (intracellular)
   Genes: A11S_690
   KEGG R00206

22. phosphate:oxaloacetate carboxy-lyase (adding phosphate;phosphoenolpyruvate-forming), EC 4.1.1.31
   H(+) + oxaloacetate + phosphate <-> CO(2) + H2O + phosphoenolpyruvate  (intracellular)
   Genes: A11S_1194
   KEGG R00345

23. ATP:pyruvate,water phosphotransferase, EC 2.7.9.2
   H2O + pyruvate + ATP <-> 2 H(+) + AMP + phosphoenolpyruvate + phosphate  (intracellular)
   Genes: A11S_2301
   KEGG R00199

24. 3-Hydroxypropionyl-CoA hydro-lyase, EC 4.2.1.116, 4.2.1.17
   H2O + acryloyl-CoA(4-) <-> 3-hydroxypropanoyl-CoA(4-)  (intracellular)
   Genes: A11S_941
   KEGG R03045

Genes: A11S_410, A11S_565, A11S_567, A11S_930, A11S_1722, A11S_560, A11S_2322, A11S_941, A11S_776, A11S_925, A11S_889, A11S_1739, A11S_335, A11S_1194, A11S_690, A11S_136, A11S_1398, A11S_2213, A11S_2214, A11S_297, A11S_1829, A11S_1834, A11S_1835, A11S_1836, A11S_1735, A11S_1228, A11S_1237, A11S_1238, A11S_1239, A11S_578, A11S_1256, A11S_2301, A11S_570, A11S_573

Subsystem: Carbon fixation pathways in prokaryotes